One subsystem of Context-specific HBEC model from Recon3D via FASTCORE (MSBIDynamics/HMPV-Host-VBOF), a genome-scale metabolic model of Homo sapiens: 10 reactions and 23 genes.

1. Galnac Transferase, Golgi Apparatus, EC 2.4.1.41
   Uridine-5'-Diphosphate-N-Acetyl-D-Galactosamine + Protein-Linked Serine Or Threonine Residue (O-Glycosylation Site) -> H+ + Uridine Diphosphate + Tn Antigen  (Golgi)
   Genes: GALNT8 or GALNT12 or GALNT1 or GALNT9 or GALNT4 or GALNT10 or GALNT13 or GALNT6 or GALNT15 or GALNT5 or GALNT10 or GALNT2 or GALNT7 or GALNT8 or GALNT14 or GALNT11 or GALNT3
   Evidence: PMID 10767557, 12417297, 12507512, 12634319, 15147861, 9765313

2. Core 3 Beta-GlcNac-Transferase, Golgi Apparatus, EC 2.4.1.147
   Uridine-5'-Diphosphate-N-Acetyl-Alpha-D-Glucosamine + Tn Antigen -> H+ + Uridine Diphosphate + Core 3  (Golgi)
   Genes: B3GNT6
   Evidence: PMID 11821425

3. Core 4 Beta6-Galnac-Transferase, Golgi Apparatus, EC 2.4.1.148
   Uridine-5'-Diphosphate-N-Acetyl-Alpha-D-Glucosamine + Core 3 -> H+ + Uridine Diphosphate + Core 4  (Golgi)
   Genes: GCNT3
   Evidence: PMID 9915862

4. N-Acetylgalactosamine 3-Beta-Galactosyltransferase, Golgi Apparatus, EC 2.4.1.122
   Uridine-5'-Diphosphate-D-Galactose + Tn Antigen -> H+ + Uridine Diphosphate + T-Antigen (Core 1)  (Golgi)
   Genes: C1GALT1
   Evidence: PMID 11677243

5. Core 2 Acetylglucosaminyltransferase, Golgi Apparatus, EC 2.4.1.102
   T-Antigen (Core 1) + Uridine-5'-Diphosphate-N-Acetyl-Alpha-D-Glucosamine -> H+ + Uridine Diphosphate + Core 2  (Golgi)
   Genes: GCNT3 or GCNT1 or GCNT4
   Evidence: PMID 10753916, 9915862

6. Beta-Galactoside Alpha-2, 3-Sialyltransferase (T Antigen), EC 2.4.99.4
   T-Antigen (Core 1) + Cytidine-5'-Monophosphate-N-Acetyl-Beta-Neuraminate -> H+ + Cytidine 5'-Monophosphate + Sialyl-T Antigen  (Golgi)
   Genes: ST3GAL1 or ST3GAL1
   Evidence: PMID 10504389, 8027041

7. Alpha-N-Acetylgalactosaminide Alpha-2, 6-Sialyltransferase, EC 2.4.99.3
   Cytidine-5'-Monophosphate-N-Acetyl-Beta-Neuraminate + Sialyl-T Antigen -> H+ + Cytidine 5'-Monophosphate + Disialyl-T Antigen  (Golgi)
   Genes: ST6GALNAC1
   Evidence: PMID 10536037

8. Alpha-N-Acetylgalactosaminide Alpha-2, 6-Sialyltransferase, EC 2.4.99.3
   Cytidine-5'-Monophosphate-N-Acetyl-Beta-Neuraminate + Tn Antigen -> H+ + Cytidine 5'-Monophosphate + Sialyl-Tn Antigen  (Golgi)
   Genes: ST6GALNAC1

9. Beta-1, 3-Galactosyl-O-Glycosyl-Glycoprotein Beta-1, 6-N-Acetylglucosaminyltransferase, EC 2.4.1.102
   Uridine-5'-Diphosphate-N-Acetyl-Alpha-D-Glucosamine + Tn Antigen -> Uridine Diphosphate + (GalNAc)1 (GlcNAc)1 (Ser/Thr)1  (Golgi)
   Genes: GCNT3 or GCNT4 or GCNT1
   KEGG R05910

10. HMR 7181, EC 2.4.1.-
   Uridine-5'-Diphosphate-D-Galactose + (GalNAc)1 (GlcNAc)1 (Ser/Thr)1 -> Uridine Diphosphate + (Gal)1 (GalNAc)1 (GlcNAc)1 (Ser/Thr)1  (Golgi)
   Genes: B4GALT5
   KEGG R07628

Genes: GCNT3, GCNT1, GCNT4, B3GNT6, GALNT8, GALNT12, GALNT1, GALNT9, GALNT4, GALNT10, GALNT13, GALNT6, GALNT15, GALNT5, GALNT2, GALNT7, GALNT14, GALNT11, GALNT3, C1GALT1, ST6GALNAC1, ST3GAL1, B4GALT5

Subsystem: O-glycan metabolism